Path2Models BMID000000140746: Ascorbate and aldarate metabolism
Organism: Citrobacter rodentium (strain ICC168)
12 reactions and 31 genes.
The model assigns no subsystems; reactions are grouped by the KEGG pathway of their KEGG reaction, so a group may be only a fragment of its pathway. Arrows are two-way because the pipeline did not curate directions.

reaction | equation | compartment | EC | gene rule | PMID
MNXR4588_i: L-ribulose-5-phosphate 4-epimerase | D-xylulose 5-phosphate(2-) ⇌ L-ribulose 5-phosphate(2-) | intracellular | 5.1.3.4 | ROD_00671 or ROD_32521 or MetaCyc_GJIG_72_MONOMER or MetaCyc_GJIG_3284_MONOMER | -
MNXR5347_i: L-ribulose-5-phosphate 3-epimerase | L-xylulose 5-phosphate(2-) ⇌ L-ribulose 5-phosphate(2-) | intracellular | 5.-.-.-, 5.1.3.1, 5.1.3.22 | ROD_32511 or MetaCyc_GJIG_3283_MONOMER | -
MNXR24865_i: UDP-glucose:NAD+ 6-oxidoreductase | H2O + UDP-D-glucose(2-) + 2 NAD(+) ⇌ 3 H(+) + 2 NADH(2-) + UDP-alpha-D-glucuronate(3-) | intracellular | 1.1.1.22 | ROD_21661 or MetaCyc_GJIG_2190_MONOMER | -
MNXR60472_i: R07671 | ascorbate + Protein N(pi)-phospho-L-histidine ⇌ Protein histidine + L-ascorbate-6-phosphate | intracellular | 2.7.1.69 | ROD_01411 or ROD_08671 or ROD_08681 or ROD_09671 or ROD_09681 or ROD_27031 or ROD_27041 or ROD_27051 or ROD_32471 or ROD_32481 or ROD_32491 | -
MNXR30752_i: R07677 | H2O + L-ascorbate-6-phosphate ⇌ H(+) + 3-dehydro-L-gulonate 6-phosphate | intracellular | 3.1.1.- | ROD_32461 or MetaCyc_GJIG_3278_MONOMER | -
MNXR3177_i: 3-dehydro-L-gulonate-6-phosphate carboxy-lyase | H(+) + 3-dehydro-L-gulonate 6-phosphate ⇌ L-xylulose 5-phosphate(2-) + CO(2) | intracellular | 4.1.1.85 | ROD_32501 or MetaCyc_GJIG_3282_MONOMER | -
MNXR6097_i: R03277 | pyruvate + 2-hydroxy-3-oxopropanoate ⇌ 2-dehydro-3-deoxy-D-glucarate(2-) | intracellular | 4.1.2.20 | ROD_47531 or MetaCyc_GJIG_4808_MONOMER | -
MNXR17798_i: D-glucarate hydro-lyase | H2O + 2-dehydro-3-deoxy-D-glucarate(2-) ⇌ D-glucarate | intracellular | 4.2.1.40 | ROD_30271 | -
MNXR2675_i: D-Glucarate hydro-lyase | H2O + 5-dehydro-4-deoxy-D-glucarate(2-) ⇌ D-glucarate | intracellular | 4.2.1.40 | ROD_30271 or MetaCyc_GJIG_3060_MONOMER or MetaCyc_GJIG_3061_MONOMER | -
MNXR2674_i: 5-Dehydro-4-deoxy-D-glucarate tartronate-semialdehyde-lyase | pyruvate + 2-hydroxy-3-oxopropanoate ⇌ 5-dehydro-4-deoxy-D-glucarate(2-) | intracellular | 4.1.2.20 | ROD_47531 or MetaCyc_GJIG_4808_MONOMER | -
MNXR2498_i: galactarate hydro-lyase (5-dehydro-4-deoxy-D-glucarate-forming) | H2O + 5-dehydro-4-deoxy-D-glucarate(2-) ⇌ D-galactarate | intracellular | 4.2.1.42 | ROD_47521 or MetaCyc_GJIG_4807_MONOMER | -
MNXR5727_i: 2,5-dioxopentanoate:NADP+ 5-oxidoreductase | H2O + NADP(+) + 2,5-dioxopentanoate ⇌ 2 H(+) + 2-oxoglutarate + NADPH | intracellular | 1.2.1.-, 1.2.1.26, 1.2.1.3 | MetaCyc_GJIG_4629_MONOMER | -